Nocardia farcinica IFM 10152 (ModelSEED/ProjectNotebooks): Naphthalene degradation
Organism: Nocardia farcinica IFM 10152
3 reactions and 2 genes.
The model file names no subsystems; reactions are grouped by the subsystem or pathway that their identifiers have in BiGG, VMH, KEGG or MetaCyc, so a group may be only a fragment of its pathway.

1. salicylate,NADH:oxygen oxidoreductase (rxn04748), EC 1.14.13.1
   2 H+ + O2 + m-Cresotic acid + NADH => 4-Methylcatechol + NAD + CO2 + H2O  (cytosol)
   Genes: peg_5016 or peg_1136

2. salicylate,NADH:oxygen oxidoreductase (rxn04745), EC 1.14.13.1
   2 H+ + O2 + 4-Hydroxymethylsalicylate + NADH => 4-Hydroxymethylcatechol + NAD + CO2 + H2O  (cytosol)
   Genes: peg_5016 or peg_1136

3. salicylate,NADH:oxygen oxidoreductase (rxn04724), EC 1.14.13.1
   2 H+ + O2 + 3-Methylsalicylate + NADH => NAD + 3-Methylcatechol + CO2 + H2O  (cytosol)
   Genes: peg_5016 or peg_1136